One subsystem of Genome-scale model of Yarrowia lipolytica W29 (yhong075-sketch/iyali26_gem), a genome-scale metabolic model of Yarrowia lipolytica: 5 reactions and 4 genes.

reaction | equation | compartment | EC | gene rule | PMID
galactokinase | ATP + D-galactose → 2 H+_p+1 + ADP + alpha-D-galactose 1-phosphate | cytoplasm | 2.7.1.6 | YALI1_C18258g | -
galactose-1-phosphate uridylyltransferase | 2 H+_p+1 + UTP + alpha-D-galactose 1-phosphate → diphosphate + UDP-D-galactose | cytoplasm | 2.7.7.10, 2.7.7.64, 2.7.7.9 | YALI1_F31405g | -
UDPglucose 4-epimerase | UDP-D-glucose + 2 H+_p+1 ⇌ UDP-D-galactose | cytoplasm | 5.1.3.2 | COBRAProtein655 | -
UDPglucose--hexose-1-phosphate uridylyltransferase | UDP-D-glucose + alpha-D-galactose 1-phosphate + 4 H+_p+1 ⇌ UDP-D-galactose + D-glucose 1-phosphate | cytoplasm | 2.7.7.12 | YALI1_F31405g | -
UTP-glucose-1-phosphate uridylyltransferase | UTP + D-glucose 1-phosphate ⇌ 2 H+_p+1 + UDP-D-glucose + diphosphate | cytoplasm | 2.7.7.9 | YALI1_A02775g | -

Subsystem: Galactose metabolism